AGORA2 Staphylococcus epidermidis VCU117: Vitamin B6 metabolism
Organism: Staphylococcus epidermidis VCU117
6 reactions and 7 genes.

1. 4-Hydroxy-L-threonine synthase, EC 4.2.3.1
   H2O + O-Phospho-4-hydroxy-L-threonine => 4-Hydroxy-L-threonine + phosphate  (cytosol)
   Genes: SEVCU117_RS06550 or thrC [WP_002456539.1]

2. Erythronate 4-phosphate (4per) dehydrogenase, EC 1.1.1.290
   4-Phospho-D-erythronate + NAD+ <=> H+ + NADH + 2-Oxo-3-hydroxy-4-phosphobutanoate  (cytosol)
   Genes: 904335.3.2168_4.peg

3. Pyridoxine biosynthesis glutamine amidotransferase, EC 2.4.2.-
   Glyceraldehyde 3-phosphate + L-glutamine + D-ribulose 5-phosphate(2-) => L-glutamate + 3 H2O + H+ + phosphate + Pyridoxal 5-phosphate  (cytosol)
   Genes: SEVCU117_RS11055 or SEVCU117_RS11050

4. Pyridoxamine Kinase, EC 2.7.1.35
   ATP + Pyridoxamine => ADP + H+ + Pyridoxamine 5-phosphate  (cytosol)
   Genes: thrB [WP_002456538.1] or SEVCU117_RS06555

5. Pyridoxal Kinase, EC 2.7.1.35
   ATP + Pyridoxal => ADP + H+ + Pyridoxal 5-phosphate  (cytosol)
   Genes: SEVCU117_RS06555 or thrB [WP_002456538.1]

6. Pyridoxine Kinase, EC 2.7.1.35
   ATP + Pyridoxine => ADP + H+ + Pyridoxine 5-phosphate  (cytosol)
   Genes: thrB [WP_002456538.1] or SEVCU117_RS06555

Genes: SEVCU117_RS06550, thrC, 904335.3.2168_4.peg, SEVCU117_RS11055, SEVCU117_RS11050, thrB, SEVCU117_RS06555